One subsystem of Path2Models BMID000000140579, a genome-scale metabolic model of Acidiphilium multivorum (strain DSM 11245 / JCM 8867 / AIU301): 5 reactions and 2 genes.
The model assigns no subsystems; reactions are grouped by the KEGG pathway of their KEGG reaction, so a group may be only a fragment of its pathway. Arrows are two-way because the pipeline did not curate directions.

reaction | equation | compartment | EC | gene rule | PMID
Donor:hydrogen-peroxide oxidoreductase | 4-hydroxycinnamyl alcohol ⇌ p-hydroxyphenyl lignin | intracellular | 1.11.1.21, 1.11.1.7 | ACMV_20920 | -
Donor:hydrogen-peroxide oxidoreductase | coniferol ⇌ guaiacyl lignin | intracellular | 1.11.1.21, 1.11.1.7 | ACMV_20920 | -
Donor:hydrogen-peroxide oxidoreductase | sinapyl alcohol ⇌ syringal lignin | intracellular | 1.11.1.21, 1.11.1.7 | ACMV_20920 | -
beta-D-Glucosyl-2-coumarinate glucohydrolase | H2O + cis-beta-D-glucosyl-2-hydroxycinnamate ⇌ cis-2-coumarate + D-glucopyranose | intracellular | 3.2.1.21 | ACMV_06430 | -
R04999 | H2O + coumarin ⇌ H(+) + cis-2-coumarate | intracellular | - | - | -

Genes: ACMV_20920, ACMV_06430

Subsystem: Phenylpropanoid biosynthesis